One subsystem of Path2Models BMID000000140683, a genome-scale metabolic model of Gordonia polyisoprenivorans (strain DSM 44266 / VH2): 1 reaction and 2 genes.
The model assigns no subsystems; reactions are grouped by the KEGG pathway of their KEGG reaction, so a group may be only a fragment of its pathway. Arrows are two-way because the pipeline did not curate directions.

1. Delta5-3-ketosteroid isomerase, EC 5.3.3.1
   campest-4-en-3beta-ol ⇌ campesterol  (intracellular)
   Genes: MetaCyc_GJWY_4974_MONOMER or MetaCyc_GJWY_4120_MONOMER

Subsystem: Brassinosteroid biosynthesis